One subsystem of Lactobacillus_casei_DSM_20011_=_JCM_1134_SEED_model (KayMug04/lcaseidsm20011-), a genome-scale metabolic model of Lacticaseibacillus casei DSM 20011 = JCM 1134 = ATCC 393: 3 reactions and 3 genes.
The model file names no subsystems; reactions are grouped by the subsystem or pathway that their identifiers have in BiGG, VMH, KEGG or MetaCyc, so a group may be only a fragment of its pathway.

1. 1D myo Inositol 1 phosphate phosphohydrolase, EC 3.1.3.25
   H2O + Inositol 1-phosphate -> Phosphate + L-Inositol  (cytosol_0)
   Genes: fig|1423732.4.peg.2195

2. ATP:1D-myo-inositol-1,3,4,6-tetrakisphosphate 5-phosphotransferase, EC 2.7.1.140
   ATP + Inositol 1,3,4,6-tetrakisphosphate <-> ADP + Inositol 1,3,4,5,6-pentakisphosphate  (cytosol_0)
   Genes: fig|1423732.4.peg.2031 or fig|1423732.4.peg.1771

3. 1D myo Inositol 4 phosphate phosphohydrolase, EC 3.1.3.25
   H2O + Inositol 4-phosphate -> Phosphate + L-Inositol  (cytosol_0)
   Genes: fig|1423732.4.peg.2195

Subsystem: Inositol phosphate metabolism